FNEF8-bin_7 (celawson87/reverseEcology): Peptidoglycan biosynthesis
Organism: an organism or community that the file does not name
6 reactions and 5 genes.
The model file names no subsystems; reactions are grouped by the subsystem or pathway that their identifiers have in BiGG, VMH, KEGG or MetaCyc, so a group may be only a fragment of its pathway.

reaction | equation | compartment | EC | gene rule | PMID
UDPMurAcoyl L Ala D gamma Glu L Lys D Ala D Ala undecaprenyl phosphate phospho N acetylmuramoyl pentapeptide transferase | Undecaprenylphosphate + UDPMurAc(oyl-L-Ala-D-gamma-Glu-L-Lys-D-Ala-D-Ala) <=> UMP + MurAc(oyl-L-Ala-D-gamma-Glu-L-Lys-D-Ala-D-Ala)-diphospho- undecaprenol | cytosol | 2.7.8.13 | FNEF8-bin_7_CDS_3477 | -
UDP N acetylmuramoyl L alanyl gamma D glutamyl meso 2 6 diaminopimeloyl D alanyl D alanine undecaprenyl phosphate phospho N acetylmuramoyl pentapeptide transferase | Undecaprenylphosphate + UDP-N-acetylmuramoyl-L-alanyl-D-glutamyl-6-carboxy-L-lysyl-D-alanyl- D-alanine <=> UMP + Undecaprenyl-diphospho-N-acetylmuramoyl-L-alanyl-D-glutamyl-meso-2-6-diaminopimeloyl-D-alanyl-D-alanine | cytosol | 2.7.8.13 | FNEF8-bin_7_CDS_3477 | -
UDP N acetyl D glucosamine undecaprenyl diphospho N acetylmuramoyl L alanyl gamma D glutamyl meso 2 6 diaminopimeloyl D alanyl D alanine 4 beta N acetylglucosaminlytransferase | UDP-N-acetylglucosamine + Undecaprenyl-diphospho-N-acetylmuramoyl-L-alanyl-D-glutamyl-meso-2-6-diaminopimeloyl-D-alanyl-D-alanine <=> UDP + Undecaprenyl-diphospho-N-acetylmuramoyl--N-acetylglucosamine-L-ala-D-glu-meso-2-6-diaminopimeloyl-D-ala-D-ala | cytosol | 2.4.1.227 | FNEF8-bin_7_CDS_3474 | -
UDP N acetyl D glucosamine N acetyl alpha D muramyloyl L Ala gamma D Glu L Lys D Ala D Ala diphosphoundecaprenol 4 beta N acetylglucosaminlytransferase | UDP-N-acetylglucosamine + MurAc(oyl-L-Ala-D-gamma-Glu-L-Lys-D-Ala-D-Ala)-diphospho- undecaprenol <=> UDP + Undecaprenyl-diphospho-N-acetylmuramoyl-(N-acetylglucosamine)-L-alanyl-gamma-D-glutamyl-L-lysyl-D-alanyl-D-alanine | cytosol | 2.4.1.227 | FNEF8-bin_7_CDS_3474 | -
Undecaprenyl diphospho N acetylmuramoyl N acetylglucosamine L alanyl gamma D glutamyl L lysyl D alanyl D alanine ammonia ligase ADP forming | ATP + NH3 + Undecaprenyl-diphospho-N-acetylmuramoyl-(N-acetylglucosamine)-L-alanyl-gamma-D-glutamyl-L-lysyl-D-alanyl-D-alanine => ADP + Phosphate + H+ + Undecaprenyl-diphospho-N-acetylmuramoyl-(N-acetylglucosamine)-L-alanyl-D-isoglutaminyl-L-lysyl-D-alanyl-D-alanine | cytosol | 6.3.5.- | FNEF8-bin_7_CDS_2177 or FNEF8-bin_7_CDS_2744 | -
UDP N acetylmuramoyl L alanyl D glutamate L lysine gamma ligase ADP forming | ATP + L-Lysine + UDP-N-acetylmuramoyl-L-alanyl-D-glutamate <=> ADP + Phosphate + H+ + UDP-N-acetylmuramoyl-L-alanyl-D-glutamyl-L-lysine | cytosol | 6.3.2.7 | FNEF8-bin_7_CDS_2222 | -